Pathway: Carbon fixation pathways in prokaryotes - Maribacter sp. 1_2014MBL_MicDiv
KEGG pathway marm00720
Organism: Maribacter sp. 1_2014MBL_MicDiv (Prokaryotes > Bacteria > Bacteroidota > Maribacter)
Genes are placed on KEGG's reference pathway by orthology. The organism may not use every step.
Class: Metabolism > Energy metabolism

[Phosphate acetyltransferase-acetate kinase pathway, acetyl-CoA => acetate (module M00579, complete in this genome)]
Step 1: Acetyl-CoA <=> Acetyl phosphate. Acetyl-CoA + Orthophosphate <=> CoA + Acetyl phosphate (R00230, EC 2.3.1.8). Catalysed by phosphate acetyltransferase: YQ22_01655.
Step 2: Acetyl phosphate <=> Acetate. ATP + Acetate <=> ADP + Acetyl phosphate (R00315, EC 2.7.2.1). Catalysed by acetate kinase: YQ22_01660.

[Reductive citrate cycle (Arnon-Buchanan cycle) (module M00173, partly present)]
Step 1: Acetyl-CoA => Pyruvate. Reaction R01196 or R10866. No gene is listed for this step.
Step 2: Pyruvate => Phosphoenolpyruvate. Reaction R00199 or R00206. No gene is listed for this step.
Step 3: Phosphoenolpyruvate => Oxaloacetate. Orthophosphate + Oxaloacetate <=> H2O + Phosphoenolpyruvate + CO2 (R00345, EC 4.1.1.31). Catalysed by phosphoenolpyruvate carboxylase: YQ22_03370.
- Alternative to steps 2-3: Pyruvate => Oxaloacetate. ATP + Pyruvate + HCO3- <=> ADP + Orthophosphate + Oxaloacetate (R00344, EC 6.4.1.1). Catalysed by pyruvate carboxylase: YQ22_13760.
Step 4: Oxaloacetate => (S)-Malate. (S)-Malate + NAD+ <=> Oxaloacetate + NADH + H+ (R00342, EC 1.1.1.37). Catalysed by malate dehydrogenase: YQ22_12685.
Step 5: (S)-Malate <=> Fumarate. (S)-Malate <=> Fumarate + H2O (R01082, EC 4.2.1.2). Catalysed by fumarate hydratase, class II: fumC (YQ22_15275).
Step 6: Fumarate <=> Succinate. Quinone + Succinate <=> Hydroquinone + Fumarate (R02164, EC 1.3.5.1). Catalysed by succinate dehydrogenase flavoprotein subunit: sdhA (YQ22_08730); succinate dehydrogenase iron-sulfur subunit: YQ22_08725; succinate dehydrogenase cytochrome b subunit: YQ22_08735.
Step 7: Succinate => Succinyl-CoA. ATP + Succinate + CoA <=> ADP + Orthophosphate + Succinyl-CoA (R00405, EC 6.2.1.5). Catalysed by succinyl-CoA synthetase alpha subunit: YQ22_16855; succinyl-CoA synthetase beta subunit: sucC (YQ22_13405).
Step 8: Succinyl-CoA => 2-Oxoglutarate. Reaction R01197. No gene is listed for this step.
Step 9: 2-Oxoglutarate => Isocitrate. Isocitrate + NADP+ <=> 2-Oxoglutarate + CO2 + NADPH + H+ (R00267, EC 1.1.1.42). Catalysed by isocitrate dehydrogenase: YQ22_00070.
Step 10: Isocitrate => cis-Aconitate. Isocitrate <=> cis-Aconitate + H2O (R01900, EC 4.2.1.3). Catalysed by aconitate hydratase 2 / 2-methylisocitrate dehydratase: YQ22_13875; aconitate hydratase A / 2-methylisocitrate dehydratase: YQ22_13880.
Step 11: cis-Aconitate => Citrate. Citrate <=> cis-Aconitate + H2O (R01325, EC 4.2.1.3). Catalysed by aconitate hydratase 2 / 2-methylisocitrate dehydratase: YQ22_13875; aconitate hydratase A / 2-methylisocitrate dehydratase: YQ22_13880.
Step 12: Citrate => (3S)-Citryl-CoA. Reaction R01322. No gene is listed for this step.
Step 13: (3S)-Citryl-CoA => Oxaloacetate + Acetyl-CoA. Reaction R00354. No gene is listed for this step.

[Further reactions]
- Acetyl-CoA => Malonyl-CoA. ATP + Acetyl-CoA + HCO3- <=> ADP + Orthophosphate + Malonyl-CoA (R00742, EC 6.4.1.2). Catalysed by acetyl-CoA carboxylase, biotin carboxylase subunit: YQ22_07600; acetyl-CoA carboxylase carboxyl transferase subunit alpha: YQ22_14170; acetyl-CoA carboxylase carboxyl transferase subunit beta: YQ22_03870; acetyl-CoA carboxylase biotin carboxyl carrier protein: YQ22_07605.
- (S)-Methylmalonyl-CoA => (R)-Methylmalonyl-CoA. (R)-Methylmalonyl-CoA <=> (S)-Methylmalonyl-CoA (R02765, EC 5.1.99.1). Catalysed by methylmalonyl-CoA/ethylmalonyl-CoA epimerase: YQ22_08010.
- (R)-Methylmalonyl-CoA <=> Succinyl-CoA (R00833, EC 5.4.99.2). Catalysed by methylmalonyl-CoA mutase: YQ22_09605, YQ22_09610.
- Acetoacetyl-CoA => Acetyl-CoA. 2 Acetyl-CoA <=> CoA + Acetoacetyl-CoA (R00238, EC 2.3.1.9). Catalysed by acetyl-CoA C-acetyltransferase: YQ22_02395.
- 10-Formyltetrahydrofolate => 5,10-Methenyltetrahydrofolate. 5,10-Methenyltetrahydrofolate + H2O <=> 10-Formyltetrahydrofolate + H+ (R01655, EC 3.5.4.9). Catalysed by methylenetetrahydrofolate dehydrogenase (NADP+) / methenyltetrahydrofolate cyclohydrolase: YQ22_11995.
- 5,10-Methenyltetrahydrofolate => 5,10-Methylenetetrahydrofolate. 5,10-Methylenetetrahydrofolate + NADP+ <=> 5,10-Methenyltetrahydrofolate + NADPH (R01220, EC 1.5.1.5). Catalysed by methylenetetrahydrofolate dehydrogenase (NADP+) / methenyltetrahydrofolate cyclohydrolase: YQ22_11995.
- 5,10-Methylenetetrahydrofolate => 5-Methyltetrahydrofolate. 5-Methyltetrahydrofolate + NAD+ <=> 5,10-Methylenetetrahydrofolate + NADH + H+ (R07168, EC 1.5.1.54). Catalysed by methylenetetrahydrofolate reductase (NADH): YQ22_04205.
- Acetate => Acetyl-CoA. ATP + Acetate + CoA <=> AMP + Diphosphate + Acetyl-CoA (R00235, EC 6.2.1.1). Catalysed by acetyl-CoA synthetase: YQ22_14655.

[Modules complete in this genome]
- Phosphate acetyltransferase-acetate kinase pathway, acetyl-CoA => acetate (M00579)
